pseudomodel (karthik1290/Metrec): Fatty acid and phospholipid metabolism
Organism: Pseudomonas aeruginosa PAO1
4 reactions and 10 genes.

1. (3R)-3-Hydroxydecanoyl-[acyl-carrier-protein]:NADP+ oxidoreductase (HDER4), EC 1.1.1.100
   H+ + NADPH + 3-Oxodecanoyl-[acyl-carrier protein] -> NADP+ + (3R)-3-Hydroxydecanoyl-[acyl-carrier protein]  (cytoplasm or cytosol)
   Genes: fabG [PA2967] or rhlG [PA3387] or PA1827 or PA3106 or PA4148 or PA4786 or PA5524 or PA4162 or PA3106

2. 3R)-3-Hydroxytetradecanoyl-[acyl-carrier-protein]:NADP+ oxidoreductase (HTDR6), EC 1.1.1.100
   H+ + NADPH + 3-Oxotetradecanoyl-[acyl-carrier protein] -> NADP+ + (3R)-3-Hydroxytetradecanoyl-[acyl-carrier protein]  (cytoplasm or cytosol)
   Genes: fabG [PA2967]

3. 2,4-dienoyl-CoA reductase (C10) (TTDA10COAR)
   H+ + NADPH + trans,trans-2,3,4,5-tetradehydroacyl-CoA (C10) <-> NADP+ + Trans-2,3-didehydroacyl-CoA (C10)  (cytoplasm or cytosol)
   Genes: fadH2 [PA4814] or fadH1 [PA3092]

4. 2,4-dienoyl-CoA reductase (C8) (TTDA8COAR), EC 1.3.1.34
   H+ + NADPH + trans,trans-2,3,4,5-tetradehydroacyl-CoA (C8) <-> NADP+ + Trans-2,3-didehydroacyl-CoA (C8)  (cytoplasm or cytosol)
   Genes: fadH2 [PA4814] or fadH1 [PA3092]

Genes: fabG, rhlG, PA1827, PA3106, PA4148, PA4786, PA5524, PA4162, fadH2, fadH1